Automatically generated model for Zebrafish-Liver-dko - Zebrafish-Liver-dko (SimonLammmm/ad-pd-retinoid): Transport, Golgi Apparatus
Organism: an organism or community that the file does not name
3 reactions.
The model file names no subsystems; reactions are grouped by the subsystem or pathway that their identifiers have in BiGG, VMH, KEGG or MetaCyc, so a group may be only a fragment of its pathway.

- H2O [cytoplasm] ⇌ H2O [Golgi apparatus lumen]. Transport water, golgi, no gene assigned.
- Phosphatidylcholine [cytoplasm] ⇌ Phosphatidylcholine [Golgi apparatus lumen]. phosphatidylcholine scramblase, no gene assigned.
- Phosphatidylethanolamine [cytoplasm] ⇌ Phosphatidylethanolamine [Golgi apparatus lumen]. phosphatidylethanolamine scramblase, no gene assigned.